Pentose and glucuronate interconversions in Streptomyces coelicolor A3(2)
Subsystem of modelS (sulheim/iKS1317), a genome-scale metabolic model of Streptomyces coelicolor A3(2). It holds 8 reactions.
The model file names no subsystems; reactions are grouped by the subsystem or pathway that their identifiers have in BiGG, VMH, KEGG or MetaCyc, so a group may be only a fragment of its pathway.

1. D-arabinitol 4-dehydrogenase (NAD) (ABTDG), EC 1.1.1.11
   D-Arabinitol + NAD+ → H+ + NADH + D-Xylulose  (cytoplasm)

2. D-lyxose ketol-isomerase (LYXID), EC 5.3.1.15
   D-Xylulose ⇌ D-Lyxose  (cytoplasm)

3. aldehyde reductase (ARAB2r), EC 1.1.1.21
   L-Arabinose + H+ + NADH ⇌ L-Arabitol + NAD+  (cytoplasm)

4. L-arabinitol 2-dehydrogenase (ABT2DG), EC 1.1.1.13
   L-Arabitol + NAD+ ⇌ H+ + NADH + L-Ribulose  (cytoplasm)

5. L-arabinitol 4-dehydrogenase (ABTD), EC 1.1.1.12
   L-Arabitol + NAD+ ⇌ H+ + NADH + L-Xylulose  (cytoplasm)

6. aldehyde reductase (XYLR3), EC 1.1.1.21
   H+ + NADH + D-Xylose ⇌ NAD+ + Xylitol  (cytoplasm)

7. D-iditol 2-dehydrogenase (XYLR2), EC 1.1.1.15
   NAD+ + Xylitol → H+ + NADH + L-Xylulose  (cytoplasm)

8. D-xylulose reductase (XYLTD_D), EC 1.1.1.9
   NAD+ + Xylitol → H+ + NADH + D-Xylulose  (cytoplasm)